Organism: Mus musculus
Category: Metabolic
Propagated by homology from PW024340

## Description
A triglyceride (TG, triacylglycerol, TAG, or triacylglyceride) is an ester derived from glycerol and three fatty acids. Triglycerides are the main constituents of body fat in humans and other animals, as well as vegetable fat. They are also present in the blood to enable the bidirectional transference of adipose fat and blood glucose from the liver, and are a major component of human skin oils. (Wikipedia) De novo biosynthesis of triglycerides is also known as the phosphatidic acid pathway, and it is mainly associated with the liver and adipose tissue. All membrane-localized enzymes are coloured dark green in the image. First, dihydroxyacetone phosphate (or glycerone phosphate) from glycolysis is used by the cytosolic enzyme glycerol-3-phosphate dehydrogenase [NAD(+)] to synthesize sn-glycerol 3-phosphate. Second, the mitochondrial outer membrane enzyme glycerol-3-phosphate acyltransferase esterifies an acyl-group to the sn-1 position of sn-glycerol 3-phosphate to form 1-acyl-sn-glycerol 3-phosphate (lysophosphatidic acid or LPA). The next three steps are localized to the endoplasmic reticulum membrane. The enzyme 1-acyl-sn-glycerol-3-phosphate acyltransferase converts LPA into phosphatidic acid (1,2-diacyl-sn-glycerol 3-phosphate) by esterifying an acyl-group to the sn-2 position of the glycerol backbone. Next, magnesium-dependent phosphatidate phosphatase catalyzes the conversion of phosphatidic acid into diacylglycerol. Last, the enzyme diacylglycerol O-acyltransferase synthesizes triacylglycerol from diacylglycerol and a fatty acyl-CoA.

## Proteins
Glycerol-3-phosphate dehydrogenase [NAD(+)], cytoplasmic (Gpd1, P13707); Glycerol-3-phosphate dehydrogenase [NAD(+)], cytoplasmic (Gpd1, Q5DTS5); Glycerol-3-phosphate acyltransferase; 1-acyl-sn-glycerol-3-phosphate acyltransferase

## Genes in the diagram
Gpam, Agpat1, Lpin1, Dgat1

## Metabolites
Coenzyme A; DG(22:1(13Z)/20:0/0:0); Dihydroxyacetone phosphate; Eicosanoyl-CoA; Eicosatetraenoyl-CoA; Erucoyl-CoA; Glycerol 3-phosphate; Hydrogen Ion; LysoPA(22:1(13Z)/0:0); NAD; NADH; PA(22:1(13Z)/20:0); Phosphate; TG(22:1(13Z)/20:0/20:4(8Z,11Z,14Z,17Z)); Water

## Reactions among these elements
1. Dihydroxyacetone phosphate + NADH => Glycerol 3-phosphate + NAD; enzyme: Glycerol-3-phosphate dehydrogenase [NAD(+)], cytoplasmic (Gpd1)
2. Erucoyl-CoA + Glycerol 3-phosphate => Coenzyme A + LysoPA(22:1(13Z)/0:0); enzyme: Glycerol-3-phosphate acyltransferase (Gpam)
3. LysoPA(22:1(13Z)/0:0) + Eicosanoyl-CoA => Coenzyme A + PA(22:1(13Z)/20:0); enzyme: 1-Acyl-sn-glycerol-3-phosphate acyltransferase
4. PA(22:1(13Z)/20:0) + Water => DG(22:1(13Z)/20:0/0:0) + Phosphate; enzyme: Phosphatidate phosphatase
5. DG(22:1(13Z)/20:0/0:0) + Eicosatetraenoyl-CoA => TG(22:1(13Z)/20:0/20:4(8Z,11Z,14Z,17Z)) + Coenzyme A; enzyme: Diacylglycerol O-acyltransferase

Pathway: De Novo Triacylglycerol Biosynthesis TG(22:1(13Z)/20:0/20:4(8Z,11Z,14Z,17Z)) (PW138496)